Central Metabolism in an organism or community that the file does not name
Subsystem of SRR9274794.asm1 (Gibbons-Lab/2021_microbiome_course_data), a genome-scale metabolic model of an organism or community that the file does not name. It holds 3 reactions and 3 genes.
The model file names no subsystems; reactions are grouped by the subsystem or pathway that their identifiers have in BiGG, VMH, KEGG or MetaCyc, so a group may be only a fragment of its pathway.

1. 1,3-propanediol dehydrogenase, EC 1.1.1.202
   3-Hydroxypropanal + H+ + NADH <-> 1,3-Propanediol + NAD+  (cytosol)
   Genes: k141_14_44
   Rhea 23188, 23189; KEGG R03119; MetaNetX MNXR94691

2. Fumarate reductase / succinate dehydrogenase (irreversible) (periplasmic, membrane potential dissipating)
   2 H+ [periplasm] + Menaquinone 8 [cytosol] + Succinate [cytosol] -> Fumarate [cytosol] + 2 H+ [cytosol] + Menaquinol 8 [cytosol]
   Genes: k141_40_27
   MetaNetX MNXR99638

3. Pyruvate,phosphate dikinase., EC 2.7.9.1
   ATP + Phosphate + Pyruvate -> AMP + H+ + Phosphoenolpyruvate + Diphosphate  (cytosol)
   Genes: k141_48_119
   Rhea 10756, 10757; KEGG R00206; MetaNetX MNXR103107